Veillonella dispar ATCC 17748 (cgj-tang/MAMBO_MCMC_run), a genome-scale metabolic model of Veillonella dispar ATCC 17748: subsystems with one or two reactions
The model file names no subsystems; reactions are grouped by the subsystem or pathway that their identifiers have in BiGG, VMH, KEGG or MetaCyc, so a group may be only a fragment of its pathway.

Tyrosine metabolism
- 3,4-Dihydroxymandelaldehyde + proton + Nicotinamide adenine dinucleotide - reduced ⇌ 3,4-Dihydroxyphenylethyleneglycol + Nicotinamide adenine dinucleotide in the cytosol. 3,4-Dihydroxyphenylethyleneglycol:NAD+ oxidoreductase (EC 1.1.1.1), encoded by g.2193.peg.1380 [g11].
- L-Arogenate + Nicotinamide adenine dinucleotide ⇌ carbon dioxide + Nicotinamide adenine dinucleotide - reduced + L-tyrosine in the cytosol. Arogenate dehydrogenase (NAD+) (EC 1.3.1.43), encoded by 546273.3.peg.949 [g349].

Aminobenzoate degradation
- 4-hydroxybenzoate + proton ⇌ carbon dioxide + Phenol in the cytosol. 4 hydroxybenzoate carboxy lyase phenol forming, encoded by g.2193.peg.488 [g17].

Energy Production and Conversion
- proton + pyruvate + Thiamine diphosphate → carbon dioxide + Hydroxy ethyl Thiamin diphosphate in the cytosol. pyruvatethiamin diphosphate acetaldehydetransferase (EC 2.2.1.6), encoded by (546273.3.peg.1071 [g32] and 546273.3.peg.1072 [g33]) or (546273.3.peg.966 [g34] and 546273.3.peg.967 [g35]).

Amino Acid Metabolism
- (S)-2-Acetolactate + Thiamine diphosphate ⇌ Hydroxy ethyl Thiamin diphosphate + pyruvate in the cytosol. 2-Acetolactate pyruvate-lyase (carboxylating) (EC 2.2.1.6), encoded by (546273.3.peg.1071 [g32] and 546273.3.peg.1072 [g33]) or (546273.3.peg.966 [g34] and 546273.3.peg.967 [g35]).
- N(2)-acetyl-L-ornithine + L-glutamate(1-) ⇌ N-acetyl-L-glutamate(2-) + Ornithine in the cytosol. ornithine transacetylase (EC 2.3.1.35), encoded by 546273.3.peg.1155 [g416].

UREA CYCLE
- N(2)-acetyl-L-ornithine + Water ⇌ acetate + Ornithine in the cytosol. Acetylornithine deacetylase, reversible (EC 3.5.1.14, 3.5.1.16), encoded by g.2193.peg.784 [g40].

Stickland Reaction
- 2-Oxoglutarate + D-alanine ⇌ D-Glutamate + pyruvate in the cytosol. D-alanine transaminase (EC 2.6.1.21), encoded by g.2193.peg.380 [g79].

Phenylalanine, tyrosine and tryptophan biosynthesis
- chorismate + Ammonium → anthranilate + Water + proton + pyruvate in the cytosol. anthranilate synthase 2 (EC 4.1.3.27), encoded by 546273.3.peg.1593 [g85].
- N-(5-Phospho-D-ribosyl)anthranilate ⇌ 1-(2-Carboxyphenylamino)-1-deoxy-D-ribulose 5-phosphate in the cytosol. phosphoribosylanthranilate isomerase (EC 5.3.1.24), no gene assigned.

Biotin metabolism
- Holocarboxylase (biotin covalent bound to Lys residue of apoC) + ATP + Bicarbonate → ADP + Carboxybiotin-carboxyl-carrier protein + proton + hydrogenphosphate in the cytosol. biotin-carboxyl-carrier-protein:carbon-dioxide ligase (ADP-forming), encoded by Unknown [g12] and Unknown [g12] and g.2193.peg.983 [g109] and Unknown [g12].
- Biocytin + Water → Biotin + L-lysinium(1+) in the cytosol. biotinidase (biotin) (EC 3.5.1.12), encoded by g.2193.peg.784 [g40].

Other Amino Acid Metabolism
- Choline + Nicotinamide adenine dinucleotide → betaine aldehyde + proton + Nicotinamide adenine dinucleotide - reduced in the cytosol. choline dehydrogenase (EC 1.1.99.1), encoded by g.2193.peg.1380 [g11].

Redox Metabolism
- 2 proton [cytosol] + Menaquinol 8 [cytosol] + 0.5 O2 [cytosol] → Water [cytosol] + 2 proton [extracellular] + Menaquinone 8 [cytosol]. cytochrome oxidase bd (menaquinol-8: 2 protons) (EC 1.10.3.12), encoded by 546273.3.peg.1370 [g153] and 546273.3.peg.1371 [g154].
- Hydrogen peroxide + methanol → formaldehyde + 2 Water in the cytosol. Peroxidase (multiple substrates) (EC 1.11.1.7), encoded by g.2193.peg.1800 [g461].

Pyrimidine metabolism
- dCMP + Water + proton ⇌ dUMP + Ammonium in the cytosol. dCMP deaminase (EC 3.5.4.12), encoded by g.2193.peg.558 [g166].

Folate biosynthesis
- Dihydroneopterin → 2-Amino-4-hydroxy-6-hydroxymethyl-7,8-dihydropteridine + glycolaldehyde in the cytosol. dihydroneopterin aldolase (EC 4.1.2.25), encoded by g.2193.peg.805 [g169].
- 2-Amino-4-hydroxy-6-hydroxymethyl-7,8-dihydropteridine + 4-Aminobenzoate → Dihydropteroate + Water in the cytosol. dihydropteroate synthase (EC 2.5.1.15), encoded by g.2193.peg.344 [g185].

Riboflavin metabolism
- GTP + 3 Water → 2,5-Diamino-6-hydroxy-4-(5-phosphoribosylamino)-pyrimidine + Formate + 2 proton + Diphosphate in the cytosol. GTP cyclohydrolase II (EC 3.5.4.25), encoded by g.2193.peg.478 [g288].
- 2,5-Diamino-6-hydroxy-4-(5-phosphoribosylamino)-pyrimidine + Water + proton → 5-Amino-6-(5-phosphoribosylamino)uracil + Ammonium in the cytosol. diaminohydroxyphosphoribosylaminopyrimidine deaminase (EC 3.5.4.26), encoded by (g.2193.peg.866 [g5] and g.2193.peg.866 [g5]) or g.2193.peg.171 [g183].

Tetrahydrobiopterin
- 6,7-dihydrobiopterin + proton + Nicotinamide adenine dinucleotide - reduced → Nicotinamide adenine dinucleotide + 5,6,7,8-tetrahydrobiopterin in the cytosol. 6,7-dihydropteridine reductase (EC 1.6.99.7), encoded by g.2193.peg.138 [g184].

Fatty Acid Degradation
- ATP + Coenzyme A + tetradecanoate (n-C14:0) ⇌ AMP + Diphosphate + Tetradecanoyl-CoA (n-C14:0CoA) in the cytosol. fatty-acid--CoA ligase (tetradecanoate) (EC 6.2.1.3), encoded by g.2193.peg.1184 [g20].

Fructose and mannose metabolism
- D-Fructose 1-phosphate ⇌ Dihydroxyacetone phosphate + D-Glyceraldehyde in the cytosol. D-Fructose 1-phosphate D-glyceraldehyde-3-phosphate-lyase (EC 4.1.2.13), encoded by g.2193.peg.359 [g218].
- ATP + L-fucose → ADP + L-Fucose 1-phosphate + proton in the cytosol. Fucokinase (EC 2.7.1.52), encoded by g.2193.peg.1045 [g225].

Methane metabolism
- Formate + Nicotinamide adenine dinucleotide → carbon dioxide + Nicotinamide adenine dinucleotide - reduced in the cytosol. formate dehydrogenase (EC 1.2.1.2), encoded by g.2193.peg.1142 [g221].

Cholesterol metabolism
- Farnesyl diphosphate + Isopentenyl diphosphate → 2-trans,6-trans,10-trans-geranylgeranyl diphosphate(3-) + Diphosphate in the cytosol. farnesyltranstransferase (EC 2.5.1.29), encoded by g.2193.peg.559 [g189] or g.2193.peg.88 [g190].

N-Glycan biosynthesis
- Farnesyl diphosphate + Isopentenyl diphosphate → Diphosphate + trans,trans,cis-Geranylgeranyl diphosphate in the cytosol. farnesyltranstransferase (trans,trans,cis-geranylgeranyl diphosphate-generating) (EC 6.3.2.17), encoded by g.2193.peg.1333 [g235].

Starch and sucrose metabolism
- 3-Phospho-D-glyceroyl phosphate + D-Glucose 1-phosphate + 3 proton ⇌ 3-Phospho-D-glycerate + D-Glucose 1,6-bisphosphate in the cytosol. 3 phospho D glyceroyl phosphate alpha D glucose 1 phosphate 6 phosphotransferase, encoded by g.2193.peg.859 [g241].

Teichoic acid biosynthesis
- CTP + Glycerol 3-phosphate + proton → CDPglycerol + Diphosphate in the cytosol. glycerol-3-phosphate cytidylyltransferase (EC 2.7.7.39), encoded by g.2193.peg.1794 [g246].
- all-trans-Hexaprenyl diphosphate + Isopentenyl diphosphate → all-trans-Heptaprenyl diphosphate + Diphosphate in the cytosol. trans-hexaprenyltranstransferase (EC 2.5.1.30), encoded by g.2193.peg.88 [g190] or g.2193.peg.559 [g189].

Galactose metabolism
- (2R,3R,4S,5R,6R)-3,4,5-trihydroxy-6-(hydroxymethyl)oxan-2-yl phosphate + proton + UTP ⇌ Diphosphate + UDP-D-galactose(2-) in the cytosol. galactose-1-phosphate uridylyltransferase (EC 2.7.7.12), encoded by g.2193.peg.1025 [g251].
- D-Glucose 1-phosphate + proton + UTP ⇌ Diphosphate + UDPglucose in the cytosol. UTP-glucose-1-phosphate uridylyltransferase (EC 2.7.7.9), encoded by g.2193.peg.1765 [g252].

Purine synthesis
- ATP + Glycine + 5-Phospho-beta-D-ribosylamine → ADP + N1-(5-Phospho-D-ribosyl)glycinamide + proton + hydrogenphosphate in the cytosol. phosphoribosylglycinamide synthetase (EC 6.3.4.13), encoded by 546273.3.peg.1781 [g456].
- 10-Formyltetrahydrofolate + N1-(5-Phospho-D-ribosyl)glycinamide → N2-Formyl-N1-(5-phospho-D-ribosyl)glycinamide + proton + 5,6,7,8-Tetrahydrofolate in the cytosol. phosphoribosylglycinamide formyltransferase, irreversible (EC 2.1.2.2), encoded by 546273.3.peg.1779 [g253].

Glyoxylate and dicarboxylate metabolism
- carbon dioxide + glycolaldehyde → proton + 3-hydroxypyruvate in the cytosol. Glycoaldehyde:CO2 ligase (EC 4.1.1.40), encoded by g.2193.peg.1685 [g132].

One carbon pool by folate
- S-Aminomethyldihydrolipoylprotein + 5,6,7,8-Tetrahydrofolate → Dihydrolipolprotein + 5,10-Methylenetetrahydrofolate + Ammonium in the cytosol. glycine cleavage complex (EC 2.1.2.10), encoded by g.2193.peg.450 [g227].

Glutathione metabolism
- L-cysteinylglycine + L-glutamate(1-) → Reduced glutathione + Water in the cytosol. Gamma-glutamyltransferase (EC 2.3.2.2), encoded by Unknown [g12].
- 2 Reduced glutathione + Hydrogen peroxide → Oxidized glutathione + 2 Water in the cytosol. glutathione peroxidase (EC 1.11.1.9), encoded by g.2193.peg.1783 [g285] or g.2193.peg.1783 [g285].

Alternate Carbon and Nitrogen source, Dipeptide Metabolism
- Glycylphenylalanine + Water ⇌ Glycine + L-phenylalanine in the cytosol. hydrolysis of glycylphenylalanine (EC 3.4.11.2, 3.4.13), encoded by g.2193.peg.1742 [g67] or g.2193.peg.457 [g68] or g.2193.peg.668 [g69].

Amino acids and related molecules
- 2-Oxoglutarate + L-Histidinol phosphate ⇌ L-glutamate(1-) + 3-(Imidazol-4-yl)-2-oxopropyl phosphate in the cytosol. Histidinol-phosphate aminotransferase (EC 2.6.1.9), encoded by 546273.3.peg.1564 [g312].

Energy Metabolism
- Hydrogen [cytosol] + 2 proton [cytosol] + Menaquinone 8 [cytosol] → 2 proton [extracellular] + Menaquinol 8 [cytosol]. Hydrogenase (menaquinone8: 2 protons) (EC 1.12.99.6), encoded by g.2193.peg.340 [g314] and g.2193.peg.438 [g315].

Channel-type facilitator
- proton [extracellular] + potassium [cytosol] ⇌ proton [cytosol] + potassium [extracellular]. potassium proton antiporter, encoded by g.2193.peg.906 [g339] or g.2193.peg.1064 [g340] or g.2193.peg.1394 [g341] or g.2193.peg.250 [g342].

Phenylalanine metabolism
- L-Arogenate + Oxaloacetate ⇌ L-aspartate(1-) + Prephenate in the cytosol. L-arogenate:2-oxoglutarate aminotransferase (EC 2.6.1.57), encoded by 546273.3.peg.1332 [g97] or 546273.3.peg.1497 [g98] or 546273.3.peg.1564 [g312].

Taurine and hypotaurine metabolism
- L-cysteate(1-) + proton → carbon dioxide + Taurine in the cytosol. 3-Sulfoalanine carboxy-lyase (EC 4.1.1.15), encoded by g.2193.peg.1228 [g89].

1 2 Propanediol Catabolism
- Coenzyme A + Nicotinamide adenine dinucleotide + Propanal → proton + Nicotinamide adenine dinucleotide - reduced + Propanoyl-CoA in the cytosol. methylmalonate-semialdehyde dehydrogenase (propanol) (EC 1.2.1.27), encoded by g.2193.peg.1281 [g371].

Nucleotides and nucleic acids
- dTTP + Nicotinamide adenine dinucleotide → dTDP + proton + Nicotinamide adenine dinucleotide phosphate in the cytosol. NAD kinase (dTTP) (EC 2.7.1.23), encoded by g.2193.peg.621 [g381].

NAD Metabolism
- ATP + Deamino-NAD+ + L-glutamine + Water → AMP + L-glutamate(1-) + proton + Nicotinamide adenine dinucleotide + Diphosphate in the cytosol. NAD synthase (glutamine-hydrolysing) (EC 6.3.5.1), no gene assigned.
- ADP + proton + NMN → ATP + N-Ribosylnicotinamide in the cytosol. NMN phosphatase (EC 3.1.3.2), encoded by g.2193.peg.1262 [g390].

Nicotinate and nicotinamide metabolism
- proton + Nicotinate + 5-Phospho-alpha-D-ribose 1-diphosphate → Nicotinate D-ribonucleotide + Diphosphate in the cytosol. NAPRTase (EC 6.3.4.21), encoded by g.2193.peg.687 [g383].

Ubiquinone and other terpenoid-quinone biosynthesis
- 1,4-Dihydroxy-2-naphthoyl-CoA + Water → Coenzyme A + 1,4-Dihydroxy-2-naphthoate + proton in the cytosol. 1,4-dihydroxy-2-naphthoyl-CoA hydrolase, encoded by 546273.3.peg.1788 [g386].
- 2-Oxoglutarate + proton + Isochorismate → 2-Succinyl-5-enolpyruvyl-6-hydroxy-3-cyclohexene-1-carboxylate + carbon dioxide in the cytosol. 2-succinyl-5-enolpyruvyl-6-hydroxy-3-cyclohexene-1-carboxylic-acid synthase (EC 2.2.1.9), encoded by 546273.3.peg.1783 [g487].

Purine metabolism
- ATP + IDP(3-) ⇌ ADP + ITP(3-) in the cytosol. nucleoside-diphosphate kinase (ATP:IDP) (EC 2.7.4.6), encoded by g.2193.peg.5 [g387].

Pyrimidine synthesis
- Orotate + 5-Phospho-alpha-D-ribose 1-diphosphate → Orotidine 5'-phosphate + Diphosphate in the cytosol. Orotidine-5'-phosphate pyrophosphate phosphoribosyltransferase (EC 2.4.2.10), encoded by 546273.3.peg.1810 [g417].

Peptidoglycan Metabolism
- UDP-N-acetylmuramoyl-L-alanyl-gamma-D-glutamyl-L-lysyl-D-alanyl-D-alanine + Undecaprenyl phosphate → Undecaprenyl-diphospho-N-acetylmuramoyl-L-alanyl-gamma-D-glutamyl-L-lysyl-D-alanyl-D-alanine + UMP in the cytosol. phospho-N-acetylmuramoyl-pentapeptide-transferase (gamma-glutamate) (EC 2.7.8.13), encoded by g.2193.peg.282 [g123].
- Undecaprenyl-diphospho-N-acetylmuramoyl-L-alanyl-gamma-D-glutamyl-L-lysyl-D-alanyl-D-alanine + UDP-N-acetyl-alpha-D-glucosamine(2-) → proton + Undecaprenyl-diphospho-N-acetylmuramoyl-(N-acetylglucosamine)-L-alanyl-gamma-D-glutamyl-L-lysyl-D-alanyl-D-alanine + UDP in the cytosol. UDP-N-acetylglucosamine-N-acetylmuramyl-(pentapeptide)pyrophosphoryl-undecaprenol N-acetylglucosamine transferase (EC 2.4.1.227), encoded by g.2193.peg.336 [g533].

Cofactor biosynthesis: Vitamin B12
- proton + Precorrin 8 → Hydrogenobyrinate in the cytosol. precorrin-8X methylmutase (EC 5.4.1.2), encoded by g.2193.peg.347 [g427] or g.2193.peg.1694 [g428].

CoA Biosynthesis
- D-4'-Phosphopantothenate + ATP + L-cysteine → N-((R)-4-Phosphopantothenoyl)-L-cysteine + AMP + proton + Diphosphate in the cytosol. phosphopantothenate-cysteine ligase (EC 3.1.3.4), encoded by 546273.3.peg.259 [g451].

VITAMIN A METABOLISM
- Nicotinamide adenine dinucleotide + All-trans-Retinol ⇌ proton + Nicotinamide adenine dinucleotide - reduced + All-trans-Retinal in the cytosol. retinol dehydrogenase (all-trans) (EC 1.1.1.105), encoded by g.2193.peg.1380 [g11].

Carbon fixation in photosynthetic organisms
- Water + Sedoheptulose 1,7-bisphosphate → hydrogenphosphate + Sedoheptulose 7-phosphate in the cytosol. Sedoheptulose 1,7-bisphosphate 1-phosphohydrolase, encoded by g.2193.peg.1314 [g282] or g.2193.peg.654 [g485].

PEP-dependent transporter
- Phosphoenolpyruvate [cytosol] + D-glucitol [extracellular] → pyruvate [cytosol] + D-Sorbitol 6-phosphate [cytosol]. D sorbitol transport via PEPPyr PTS, encoded by Unknown [g12] and Unknown [g12] and g.2193.peg.1341 [g30] and g.2193.peg.1465 [g29] and Unknown [g12].

Selenoamino acid metabolism
- ATP + Water + Selenide → AMP + hydrogenphosphate + Selenophosphate in the cytosol. Selenophosphate synthase (EC 2.7.9.3), encoded by g.2193.peg.200 [g486].

ROS Detoxification
- 2 proton + 2 superoxide → Hydrogen peroxide + O2 in the cytosol. superoxide dismutase (EC 1.15.1.1), encoded by g.2193.peg.1854 [g501].
- 2 Hydrogen peroxide → 2 Water + O2 in the cytosol. hydrogen-peroxide:hydrogen-peroxide oxidoreductase EC:1.11.1.6, encoded by g.2193.peg.1800 [g461] or g.2193.peg.1800 [g461].

Cofactor and Prosthetic Group Metabolism
- Hydrogen peroxide + Reduced thioredoxin → 2 Water + Oxidized thioredoxin in the cytosol. hydrogen peroxide reductase (thioredoxin) (EC 1.11.1.7), encoded by g.2193.peg.707 [g512] or g.2193.peg.675 [g513].

Sulfur metabolism
- proton + Nicotinamide adenine dinucleotide phosphate - reduced + Oxidized thioredoxin ⇌ Nicotinamide adenine dinucleotide phosphate + Reduced thioredoxin in the cytosol. Thioredoxin reductase (EC 1.8.1.9), encoded by Unknown [g12].

Tryptophan metabolism
- C-(3-Indolyl)-glycerol 3-phosphate ⇌ Glyceraldehyde 3-phosphate + Indole in the cytosol. (1S,2R)-1-C-(indol-3-yl)glycerol 3-phosphate (EC 4.2.1.20), encoded by 546273.3.peg.1597 [g523] and 546273.3.peg.1598 [g524].
- Indole + L-serine ⇌ Water + L-tryptophan in the cytosol. Tryptophan synthase (indole), reversible (EC 4.2.1.20), encoded by 546273.3.peg.1597 [g523] and 546273.3.peg.1598 [g524].

Purine catabolism
- Water + Nicotinamide adenine dinucleotide + Xanthine → proton + Nicotinamide adenine dinucleotide - reduced + Urate in the cytosol. xanthine:NAD+ oxidoreductase Purine metabolism EC:1.17.1.4, encoded by Unknown [g12] and Unknown [g12] and g.2193.peg.421 [g313].

Bile acid synthesis
- Nicotinamide adenine dinucleotide + 5beta-cholestane-3alpha,7alpha,26-triol ⇌ proton + Nicotinamide adenine dinucleotide - reduced + 3alpha,7alpha-dihydroxy-5beta-cholestan-26-al in the cytosol. alcohol dehydrogenase Bile acid biosynthesis EC:1.1.1.1, encoded by g.2193.peg.1380 [g11].